A KEGG organism pathway
Organism: Arthrobacter sp. ATCC 21022 (Prokaryotes > Bacteria > Actinomycetota > Paenarthrobacter)
Projected from a reference pathway through KEGG orthologs, so not all of it need apply to this organism.
Only part of this genome's gene assignments is listed here.

[Reaction sequence 1]
(1) Pyruvate => (S)-2-Acetolactate. (S)-2-Acetolactate + CO2 <=> 2 Pyruvate (R00226, EC 2.2.1.6). Catalysed by acetolactate synthase I/II/III large subunit: AUT26_03230, AUT26_04715, AUT26_08845, AUT26_09825, AUT26_12405; acetolactate synthase I/III small subunit: AUT26_12400.
(2) (S)-2-Acetolactate <=> 3-Hydroxy-3-methyl-2-oxobutanoic acid (R05071, EC 1.1.1.86). Catalysed by ketol-acid reductoisomerase: AUT26_12395.
(3) 3-Hydroxy-3-methyl-2-oxobutanoic acid => (R)-2,3-Dihydroxy-3-methylbutanoate. (R)-2,3-Dihydroxy-3-methylbutanoate + NADP+ <=> 3-Hydroxy-3-methyl-2-oxobutanoic acid + NADPH + H+ (R04440, EC 1.1.1.86). Catalysed by ketol-acid reductoisomerase: AUT26_12395.
  Alternative to steps 2-3: (S)-2-Acetolactate => (R)-2,3-Dihydroxy-3-methylbutanoate. (R)-2,3-Dihydroxy-3-methylbutanoate + NADP+ <=> (S)-2-Acetolactate + NADPH + H+ (R04439, EC 1.1.1.86). Catalysed by ketol-acid reductoisomerase: AUT26_12395.
(4) (R)-2,3-Dihydroxy-3-methylbutanoate => 3-Methyl-2-oxobutanoic acid. (R)-2,3-Dihydroxy-3-methylbutanoate <=> 3-Methyl-2-oxobutanoic acid + H2O (R04441, EC 4.2.1.9). Catalysed by dihydroxy-acid dehydratase: AUT26_02670, AUT26_12410.
(5) 3-Methyl-2-oxobutanoic acid <=> L-Valine. L-Valine + 2-Oxoglutarate <=> 3-Methyl-2-oxobutanoic acid + L-Glutamate (R01214, EC 2.6.1.42). Catalysed by branched-chain amino acid aminotransferase: AUT26_12345.
(6) New starting compound: 2-Oxobutanoate => (S)-2-Aceto-2-hydroxybutanoate. Pyruvate + 2-Oxobutanoate <=> (S)-2-Aceto-2-hydroxybutanoate + CO2 (R08648, EC 2.2.1.6). Catalysed by acetolactate synthase I/II/III large subunit: AUT26_03230, AUT26_04715, AUT26_08845, AUT26_09825, AUT26_12405; acetolactate synthase I/III small subunit: AUT26_12400.
(7) (S)-2-Aceto-2-hydroxybutanoate <=> (R)-3-Hydroxy-3-methyl-2-oxopentanoate (R05069, EC 1.1.1.86). Catalysed by ketol-acid reductoisomerase: AUT26_12395.
(8) (R)-3-Hydroxy-3-methyl-2-oxopentanoate => (R)-2,3-Dihydroxy-3-methylpentanoate. (R)-2,3-Dihydroxy-3-methylpentanoate + NADP+ <=> (R)-3-Hydroxy-3-methyl-2-oxopentanoate + NADPH + H+ (R05068, EC 1.1.1.86). Catalysed by ketol-acid reductoisomerase: AUT26_12395.
(9) (R)-2,3-Dihydroxy-3-methylpentanoate => (S)-3-Methyl-2-oxopentanoic acid. (R)-2,3-Dihydroxy-3-methylpentanoate <=> (S)-3-Methyl-2-oxopentanoic acid + H2O (R05070, EC 4.2.1.9). Catalysed by dihydroxy-acid dehydratase: AUT26_02670, AUT26_12410.
(10) (S)-3-Methyl-2-oxopentanoic acid <=> L-Isoleucine. L-Isoleucine + 2-Oxoglutarate <=> (S)-3-Methyl-2-oxopentanoic acid + L-Glutamate (R02199, EC 2.6.1.42). Catalysed by branched-chain amino acid aminotransferase: AUT26_12345.

[Reaction sequence 2]
(1) Oxaloacetate + Acetyl-CoA => Citrate. Citrate + CoA <=> Acetyl-CoA + H2O + Oxaloacetate (R00351, EC 2.3.3.1, 2.3.3.5). Catalysed by citrate synthase: gltA (AUT26_13790); 2-methylcitrate synthase: AUT26_07285.
(2) Citrate => Isocitrate. Citrate <=> cis-Aconitate + H2O (R01325, EC 4.2.1.3). Catalysed by aconitate hydratase: acnA (AUT26_07855). Then: Isocitrate <=> cis-Aconitate + H2O (R01900, EC 4.2.1.3). Catalysed by aconitate hydratase: acnA. Alternatively: Citrate <=> Isocitrate (R01324, EC 4.2.1.3). Catalysed by aconitate hydratase: acnA.
(3) Isocitrate => 2-Oxoglutarate. Isocitrate + NADP+ <=> Oxalosuccinate + NADPH + H+ (R01899, EC 1.1.1.42). Catalysed by isocitrate dehydrogenase: AUT26_05290. Then: Oxalosuccinate <=> 2-Oxoglutarate + CO2 (R00268, EC 1.1.1.42). Catalysed by isocitrate dehydrogenase: AUT26_05290. Alternatively: Isocitrate + NADP+ <=> 2-Oxoglutarate + CO2 + NADPH + H+ (R00267, EC 1.1.1.42). Catalysed by isocitrate dehydrogenase: AUT26_05290.

[Reaction sequence 3]
(1) L-Glutamate => N-Acetyl-L-glutamate. Acetyl-CoA + L-Glutamate <=> CoA + N-Acetyl-L-glutamate (R00259, EC 2.3.1.1). Catalysed by amino-acid N-acetyltransferase: AUT26_00675; glutamate N-acetyltransferase / amino-acid N-acetyltransferase: AUT26_07155; N-acetylglutamate synthase: AUT26_11290.
(2) N-Acetyl-L-glutamate => N-Acetyl-L-glutamate 5-phosphate. ATP + N-Acetyl-L-glutamate <=> ADP + N-Acetyl-L-glutamate 5-phosphate (R02649, EC 2.7.2.8). Catalysed by acetylglutamate kinase: AUT26_07160.
(3) N-Acetyl-L-glutamate 5-phosphate => N-Acetyl-L-glutamate 5-semialdehyde. N-Acetyl-L-glutamate 5-semialdehyde + Orthophosphate + NADP+ <=> N-Acetyl-L-glutamate 5-phosphate + NADPH + H+ (R03443, EC 1.2.1.38). Catalysed by N-acetyl-gamma-glutamyl-phosphate reductase: AUT26_07150.
(4) N-Acetyl-L-glutamate 5-semialdehyde => N-Acetylornithine. N-Acetylornithine + 2-Oxoglutarate <=> N-Acetyl-L-glutamate 5-semialdehyde + L-Glutamate (R02283, EC 2.6.1.11). Catalysed by acetylornithine/N-succinyldiaminopimelate aminotransferase: argD (AUT26_07165).
(5) N-Acetylornithine => L-Ornithine. N-Acetylornithine + H2O <=> Acetate + L-Ornithine (R00669, EC 3.5.1.16). Catalysed by acetylornithine deacetylase: AUT26_02080. Alternatively: N-Acetylornithine + L-Glutamate <=> L-Ornithine + N-Acetyl-L-glutamate (R02282, EC 2.3.1.35). Catalysed by glutamate N-acetyltransferase / amino-acid N-acetyltransferase: AUT26_07155.

[Reaction sequence 4]
(1) 3-Methyl-2-oxobutanoic acid + Acetyl-CoA => alpha-Isopropylmalate. alpha-Isopropylmalate + CoA <=> Acetyl-CoA + 3-Methyl-2-oxobutanoic acid + H2O (R01213, EC 2.3.3.13). Catalysed by 2-isopropylmalate synthase: AUT26_10995.
(2) alpha-Isopropylmalate => (2R,3S)-3-Isopropylmalate. alpha-Isopropylmalate <=> 2-Isopropylmaleate + H2O (R03968, EC 4.2.1.33). Catalysed by 3-isopropylmalate/(R)-2-methylmalate dehydratase large subunit: AUT26_12290; 3-isopropylmalate/(R)-2-methylmalate dehydratase small subunit: AUT26_12285. Then: (2R,3S)-3-Isopropylmalate <=> 2-Isopropylmaleate + H2O (R04001, EC 4.2.1.33). Catalysed by 3-isopropylmalate/(R)-2-methylmalate dehydratase large subunit: AUT26_12290; 3-isopropylmalate/(R)-2-methylmalate dehydratase small subunit: AUT26_12285.
(3) (2R,3S)-3-Isopropylmalate => 4-Methyl-2-oxopentanoate. (2R,3S)-3-Isopropylmalate + NAD+ <=> (2S)-2-Isopropyl-3-oxosuccinate + NADH + H+ (R04426, EC 1.1.1.85). Catalysed by 3-isopropylmalate dehydrogenase: AUT26_12350. Then: 4-Methyl-2-oxopentanoate + CO2 <=> (2S)-2-Isopropyl-3-oxosuccinate (R01652). Non-enzymatic.

[Reaction sequence 5 (genes listed for only part of it)]
(1) Pyruvate => (R)-2-Methylmalate. Reaction R07399.
(2) (R)-2-Methylmalate => 2-Methylmaleate. (R)-2-Methylmalate <=> 2-Methylmaleate + H2O (R03896, EC 4.2.1.35). Catalysed by 3-isopropylmalate/(R)-2-methylmalate dehydratase large subunit: AUT26_12290; 3-isopropylmalate/(R)-2-methylmalate dehydratase small subunit: AUT26_12285.
(3) 2-Methylmaleate => D-erythro-3-Methylmalate. 2-Methylmaleate + H2O <=> D-erythro-3-Methylmalate (R03898, EC 4.2.1.35). Catalysed by 3-isopropylmalate/(R)-2-methylmalate dehydratase large subunit: AUT26_12290; 3-isopropylmalate/(R)-2-methylmalate dehydratase small subunit: AUT26_12285.
(4) D-erythro-3-Methylmalate => 2-Oxobutanoate. 2-Oxobutanoate + CO2 + NADH + H+ <=> D-erythro-3-Methylmalate + NAD+ (R00994, EC 1.1.1.85). Catalysed by 3-isopropylmalate dehydrogenase: AUT26_12350.

[Further reactions]
  L-Aspartate => 4-Phospho-L-aspartate. ATP + L-Aspartate <=> ADP + 4-Phospho-L-aspartate (R00480, EC 2.7.2.4). Catalysed by aspartate kinase: AUT26_02885.
  4-Phospho-L-aspartate => L-Aspartate 4-semialdehyde. L-Aspartate 4-semialdehyde + Orthophosphate + NADP+ <=> 4-Phospho-L-aspartate + NADPH + H+ (R02291, EC 1.2.1.11). Catalysed by aspartate-semialdehyde dehydrogenase: AUT26_14725.
  2-Oxoglutarate <=> L-Glutamate. L-Alanine + 2-Oxoglutarate <=> Pyruvate + L-Glutamate (R00258, EC 2.6.1.2). Catalysed by alanine-synthesizing transaminase: AUT26_13890, AUT26_17285.
  Links 2-Oxoglutarate + L-Phenylalanine and L-Glutamate + Phenylpyruvate. L-Phenylalanine + 2-Oxoglutarate <=> Phenylpyruvate + L-Glutamate (R00694, EC 2.6.1.1). Catalysed by aspartate aminotransferase: AUT26_00905, AUT26_06845, AUT26_14605, AUT26_18565.
  Links 2-Oxoglutarate + L-Tyrosine and L-Glutamate + 3-(4-Hydroxyphenyl)pyruvate. L-Tyrosine + 2-Oxoglutarate <=> 3-(4-Hydroxyphenyl)pyruvate + L-Glutamate (R00734, EC 2.6.1.1). Catalysed by aspartate aminotransferase: AUT26_00905, AUT26_06845, AUT26_14605, AUT26_18565.
  2-Oxoglutarate => Succinyl-CoA. 2-Oxoglutarate + CoA + NAD+ <=> Succinyl-CoA + CO2 + NADH + H+ (R08549, EC 1.2.1.105). Catalysed by dihydrolipoyl dehydrogenase: AUT26_07695; multifunctional 2-oxoglutarate metabolism enzyme: kgd (AUT26_12975).
  2-Oxoadipate => Glutaryl-CoA. 2-Oxoadipate + CoA + NAD+ <=> Glutaryl-CoA + CO2 + NADH + H+ (R01933, EC 1.2.1.-). Catalysed by dihydrolipoyl dehydrogenase: AUT26_07695.
  2-Oxoadipate <=> L-2-Aminoadipate. L-2-Aminoadipate + 2-Oxoglutarate <=> 2-Oxoadipate + L-Glutamate (R01939, EC 2.6.1.39). Catalysed by 2-aminoadipate transaminase: AUT26_18425.
  Pyruvate => Acetyl-CoA. Pyruvate + CoA + NAD+ <=> Acetyl-CoA + CO2 + NADH + H+ (R00209, EC 1.2.1.104). Catalysed by pyruvate dehydrogenase E1 component subunit alpha: AUT26_09470; pyruvate dehydrogenase E1 component: AUT26_09725, AUT26_12015, AUT26_16225; dihydrolipoyl dehydrogenase: AUT26_07695; pyruvate dehydrogenase E2 component (dihydrolipoyllysine-residue acetyltransferase): AUT26_07690, AUT26_09480.
  3-Methyl-2-oxobutanoic acid => 2-Methylpropanoyl-CoA. 3-Methyl-2-oxobutanoic acid + CoA + NAD+ <=> 2-Methylpropanoyl-CoA + CO2 + NADH + H+ (R01210, EC 1.2.1.25). Catalysed by 2-oxoisovalerate dehydrogenase E1 component subunit alpha: AUT26_06650, AUT26_12535, AUT26_15340, AUT26_18480; 2-oxoisovalerate dehydrogenase E1 component subunit beta: AUT26_06655, AUT26_12540, AUT26_15335, AUT26_18475; dihydrolipoyl dehydrogenase: AUT26_07695; 2-oxoisovalerate dehydrogenase E2 component (dihydrolipoyl transacylase): AUT26_06660, AUT26_15330, AUT26_18470.
  2-Oxobutanoate <=> (S)-2-Aminobutanoate. (S)-2-Aminobutanoate + 2-Oxoglutarate <=> 2-Oxobutanoate + L-Glutamate (R10991, EC 2.6.1.42). Catalysed by branched-chain amino acid aminotransferase: AUT26_12345.
  (S)-3-Methyl-2-oxopentanoic acid => (S)-2-Methylbutanoyl-CoA. (S)-3-Methyl-2-oxopentanoic acid + CoA + NAD+ <=> (S)-2-Methylbutanoyl-CoA + CO2 + NADH + H+ (R03171, EC 1.2.1.25). Catalysed by 2-oxoisovalerate dehydrogenase E1 component subunit alpha: AUT26_06650, AUT26_12535, AUT26_15340, AUT26_18480; 2-oxoisovalerate dehydrogenase E1 component subunit beta: AUT26_06655, AUT26_12540, AUT26_15335, AUT26_18475; dihydrolipoyl dehydrogenase: AUT26_07695; 2-oxoisovalerate dehydrogenase E2 component (dihydrolipoyl transacylase): AUT26_06660, AUT26_15330, AUT26_18470.
  Oxaloacetate <=> L-Aspartate. L-Aspartate + 2-Oxoglutarate <=> Oxaloacetate + L-Glutamate (R00355, EC 2.6.1.1). Catalysed by aspartate aminotransferase: AUT26_00905, AUT26_06845, AUT26_14605, AUT26_18565.
  alpha-Isopropylmalate => (2R,3S)-3-Isopropylmalate. (2R,3S)-3-Isopropylmalate <=> alpha-Isopropylmalate (R10170, EC 4.2.1.33). Catalysed by 3-isopropylmalate/(R)-2-methylmalate dehydratase large subunit: AUT26_12290; 3-isopropylmalate/(R)-2-methylmalate dehydratase small subunit: AUT26_12285.
  (2R,3S)-3-Isopropylmalate => 4-Methyl-2-oxopentanoate. (2R,3S)-3-Isopropylmalate + NAD+ <=> 4-Methyl-2-oxopentanoate + CO2 + NADH + H+ (R10052, EC 1.1.1.85). Catalysed by 3-isopropylmalate dehydrogenase: AUT26_12350.
  4-Methyl-2-oxopentanoate <=> L-Leucine. L-Leucine + 2-Oxoglutarate <=> 4-Methyl-2-oxopentanoate + L-Glutamate (R01090, EC 2.6.1.42). Catalysed by branched-chain amino acid aminotransferase: AUT26_12345.
  4-Methyl-2-oxopentanoate => 3-Methylbutanoyl-CoA. 4-Methyl-2-oxopentanoate + CoA + NAD+ <=> 3-Methylbutanoyl-CoA + CO2 + NADH + H+ (R01651, EC 1.2.1.25). Catalysed by 2-oxoisovalerate dehydrogenase E1 component subunit alpha: AUT26_06650, AUT26_12535, AUT26_15340, AUT26_18480; 2-oxoisovalerate dehydrogenase E1 component subunit beta: AUT26_06655, AUT26_12540, AUT26_15335, AUT26_18475; dihydrolipoyl dehydrogenase: AUT26_07695; 2-oxoisovalerate dehydrogenase E2 component (dihydrolipoyl transacylase): AUT26_06660, AUT26_15330, AUT26_18470.
  L-Alanine <=> Pyruvate. L-Alanine + Glyoxylate <=> Pyruvate + Glycine (R00369, EC 2.6.1.44, 2.6.1.-). Catalysed by alanine-glyoxylate transaminase / serine-glyoxylate transaminase / serine-pyruvate transaminase: AUT26_16745; 2-aminoadipate transaminase: AUT26_18425.
  2-(2'-Methylthio)ethylmalic acid <=> 3-(2'-Methylthio)ethylmalic acid (R08620, EC 4.2.1.170). Catalysed by 3-isopropylmalate/(R)-2-methylmalate dehydratase large subunit: AUT26_12290.
  Links 2-Oxo-5-methylthiopentanoic acid and Homomethionine. 2-Oxo-5-methylthiopentanoic acid + L-Amino acid <=> Homomethionine + 2-Oxo acid (R08622, EC 2.6.1.-). Catalysed by branched-chain amino acid aminotransferase: AUT26_12345.
  2-(3'-Methylthio)propylmalic acid <=> 3-(3'-Methylthio)propylmalic acid (R08624, EC 4.2.1.170). Catalysed by 3-isopropylmalate/(R)-2-methylmalate dehydratase large subunit: AUT26_12290.
  Links 2-Oxo-6-methylthiohexanoic acid and Dihomomethionine. 2-Oxo-6-methylthiohexanoic acid + L-Amino acid <=> Dihomomethionine + 2-Oxo acid (R08626, EC 2.6.1.-). Catalysed by branched-chain amino acid aminotransferase: AUT26_12345.
  2-(4'-Methylthio)butylmalic acid <=> 3-(4'-Methylthio)butylmalic acid (R08628, EC 4.2.1.170). Catalysed by 3-isopropylmalate/(R)-2-methylmalate dehydratase large subunit: AUT26_12290.
  2-(5'-Methylthio)pentylmalic acid <=> 3-(5'-Methylthio)pentylmalic acid (R08634, EC 4.2.1.170). Catalysed by 3-isopropylmalate/(R)-2-methylmalate dehydratase large subunit: AUT26_12290.
  2-(6'-Methylthio)hexylmalic acid <=> 3-(6'-Methylthio)hexylmalic acid (R08641, EC 4.2.1.170). Catalysed by 3-isopropylmalate/(R)-2-methylmalate dehydratase large subunit: AUT26_12290.
  2-(7'-Methylthio)heptylmalic acid <=> 3-(7'-Methylthio)heptylmalic acid (R08645, EC 4.2.1.170). Catalysed by 3-isopropylmalate/(R)-2-methylmalate dehydratase large subunit: AUT26_12290.

The pathway described above: 2-Oxocarboxylic acid metabolism - Arthrobacter sp. ATCC 21022
KEGG pathway arz01210
Class: Pathway map

[Modules complete in this genome]
  Valine/isoleucine biosynthesis, pyruvate => valine / 2-oxobutanoate => isoleucine (M00019)
  Ornithine biosynthesis, glutamate => ornithine (M00028)
  Citrate cycle, first carbon oxidation, oxaloacetate => 2-oxoglutarate (M00010)
  Citrate cycle, second carbon oxidation, 2-oxoglutarate => oxaloacetate (M00011)
  Leucine biosynthesis, 2-oxoisovalerate => 2-oxoisocaproate (M00432)
  Pyruvate oxidation, pyruvate => acetyl-CoA (M00307)
